GCA_025147325.1 (dienerlab/2026_strain_course): 8-amino-7-oxononanoate biosynthesis I
Organism: an organism or community that the file does not name
76 reactions and 9 genes.

1. 6-Carboxyhexanoyl-CoA:L-alanine C-carboxyhexanoyltransferase (decarboxylating), EC 2.3.1.47
   H+ + L-Alanine + Pimeloyl-CoA → CO2 + CoA + 8-Amino-7-oxononanoate  (cytosol)
   Genes: CP102262_1_1941 or CP102262_1_2123 or CP102262_1_2298

2. Dodecanoyl-[acyl-carrier protein]:malonyl-CoA C-acyltransferase(decarboxylating, oxoacyl- and enoyl-reducing), EC 2.3.1.85, 2.3.1.86
   H+ + NADH + (2E)-Dodecenoyl-[acp] → NAD + Dodecanoyl-ACP  (cytosol)
   Genes: CP102262_1_558 or CP102262_1_865

3. dodecanoyl-[acyl-carrier-protein]:malonyl-[acyl-carrier-protein] C-acyltransferase (decarboxylating), EC 2.3.1.85, 2.3.1.86
   H+ + Dodecanoyl-ACP + Malonyl-acyl-carrierprotein- → CO2 + 3-oxotetradecanoyl-acp + ACP  (cytosol)
   Genes: CP102262_1_1100 or CP102262_1_558 or CP102262_1_775 or CP102262_1_865

4. (3R)-3-Hydroxytetradecanoyl-[acyl-carrier-protein]:NADP+ oxidoreductase, EC 2.3.1.85, 2.3.1.86
   NADP + HMA ⇌ H+ + NADPH + 3-oxotetradecanoyl-acp  (cytosol)
   Genes: CP102262_1_289 or CP102262_1_558 or CP102262_1_865

5. (3R)-3-Hydroxybutanoyl-[acyl-carrier-protein] hydro-lyase, EC 4.2.1.59
   (R)-3-Hydroxybutanoyl-[acyl-carrier protein] → H2O + But-2-enoyl-[acyl-carrier protein]  (cytosol)
   Genes: CP102262_1_1305

6. Butyryl-[acyl-carrier protein]:malonyl-CoA C-acyltransferase(decarboxylating, oxoacyl- and enoyl-reducing), EC 2.3.1.85, 2.3.1.86
   H+ + NADH + But-2-enoyl-[acyl-carrier protein] → NAD + Butyryl-ACP  (cytosol)
   Genes: CP102262_1_558 or CP102262_1_865

7. butyryl-[acyl-carrier protein]:malonyl-[acyl-carrier-protein] C-acyltransferase (decarboxylating), EC 2.3.1.85, 2.3.1.86
   H+ + Butyryl-ACP + Malonyl-acyl-carrierprotein- → CO2 + 3-Oxohexanoyl-[acp] + ACP  (cytosol)
   Genes: CP102262_1_1100 or CP102262_1_558 or CP102262_1_775 or CP102262_1_865

8. (3R)-3-Hydroxyhexanoyl-[acyl-carrier-protein]:NADP+ oxidoreductase, EC 2.3.1.85, 2.3.1.86
   NADP + D-3-Hydroxyhexanoyl-[acp] ⇌ H+ + NADPH + 3-Oxohexanoyl-[acp]  (cytosol)
   Genes: CP102262_1_289 or CP102262_1_558 or CP102262_1_865

9. 3-hydroxyacyl-[acyl-carrier-protein] dehydratase (n-C4:0), EC 4.2.1.59
   (R)-3-Hydroxyacyl-[acyl-carrier protein] ⇌ H2O + But-2-enoyl-[acyl-carrier protein]  (cytosol)
   Genes: CP102262_1_1305

10. (3R)-3-Hydroxybutanoyl-[acyl-carrier-protein] hydro-lyase, EC 2.3.1.85, 2.3.1.86
   D-3-Hydroxyhexanoyl-[acp] ⇌ H2O + (2E)-Hexenoyl-[acp]  (cytosol)
   Genes: CP102262_1_1305 or CP102262_1_558 or CP102262_1_865

11. Hexanoyl-[acyl-carrier protein]:malonyl-CoA C-acyltransferase(decarboxylating, oxoacyl- and enoyl-reducing), EC 2.3.1.85, 2.3.1.86
   H+ + NADH + (2E)-Hexenoyl-[acp] → NAD + Hexanoyl-ACP  (cytosol)
   Genes: CP102262_1_558 or CP102262_1_865

12. hexanoyl-[acyl-carrier protein]:malonyl-[acyl-carrier-protein] C-acyltransferase (decarboxylating), EC 2.3.1.85, 2.3.1.86
   H+ + Hexanoyl-ACP + Malonyl-acyl-carrierprotein- → CO2 + 3-oxooctanoyl-acp + ACP  (cytosol)
   Genes: CP102262_1_1100 or CP102262_1_558 or CP102262_1_775 or CP102262_1_865

13. (3R)-3-Hydroxyoctanoyl-[acyl-carrier-protein]:NADP+ oxidoreductase, EC 2.3.1.85, 2.3.1.86
   NADP + (R)-3-Hydroxyoctanoyl-[acyl-carrier protein] ⇌ H+ + NADPH + 3-oxooctanoyl-acp  (cytosol)
   Genes: CP102262_1_289 or CP102262_1_558 or CP102262_1_865

14. (3R)-3-Hydroxypalmitoyl-[acyl-carrier-protein] hydro-lyase, EC 2.3.1.85, 2.3.1.86
   R-3-hydroxypalmitoyl-acyl-carrierprotein- ⇌ H2O + (2E)-Hexadecenoyl-[acp]  (cytosol)
   Genes: CP102262_1_1305 or CP102262_1_558 or CP102262_1_865

15. Hexadecanoyl-[acyl-carrier protein]:malonyl-CoA C-acyltransferase(decarboxylating, oxoacyl- and enoyl-reducing), EC 2.3.1.85, 2.3.1.86
   H+ + NADH + (2E)-Hexadecenoyl-[acp] → NAD + hexadecanoyl-acp  (cytosol)
   Genes: CP102262_1_558 or CP102262_1_865

16. trans hexadecenoyl-[acp] reductase, EC 1.3.1.9
   H+ + NADH + (2E)-Hexadecenoyl-[acp] → NAD + Palmitoyl-ACP  (cytosol)

17. 3-oxoacyl-[acyl-carrier-protein] synthase (n-C18:0), EC 2.3.1.179, 2.3.1.41
   H+ + Malonyl-acyl-carrierprotein- + Palmitoyl-ACP → CO2 + ACP + 3-Oxooctadecanoyl-[acyl-carrier protein]  (cytosol)
   Genes: CP102262_1_775

18. 3-oxoacyl-[acyl-carrier-protein] reductase (n-C18:0), EC 1.1.1.100
   H+ + NADPH + 3-Oxooctadecanoyl-[acyl-carrier protein] ⇌ NADP + R-3-Hydroxyoctadecanoyl-acyl-carrierprotein-  (cytosol)
   Genes: CP102262_1_289

19. 3-hydroxyacyl-[acyl-carrier-protein] dehydratase (n-C18:0), EC 4.2.1.59
   R-3-Hydroxyoctadecanoyl-acyl-carrierprotein- → H2O + trans-octadec-2-enoyl-[acyl-carrier protein]  (cytosol)
   Genes: CP102262_1_1305

20. (3R)-3-Hydroxybutanoyl-[acyl-carrier-protein] hydro-lyase, EC 2.3.1.85, 2.3.1.86
   (R)-3-Hydroxyoctanoyl-[acyl-carrier protein] → H2O + (2E)-Octenoyl-[acp]  (cytosol)
   Genes: CP102262_1_1305 or CP102262_1_558 or CP102262_1_865

21. Octanoyl-[acyl-carrier protein]:malonyl-CoA C-acyltransferase(decarboxylating, oxoacyl- and enoyl-reducing), EC 2.3.1.85, 2.3.1.86
   H+ + NADH + (2E)-Octenoyl-[acp] → NAD + Octanoyl-ACP  (cytosol)
   Genes: CP102262_1_558 or CP102262_1_865

22. Octanoyl-[acyl-carrier protein]:malonyl-[acyl-carrier-protein] C-acyltransferase (decarboxylating), EC 2.3.1.85, 2.3.1.86
   H+ + Octanoyl-ACP + Malonyl-acyl-carrierprotein- → CO2 + 3-oxodecanoyl-acp + ACP  (cytosol)
   Genes: CP102262_1_1100 or CP102262_1_558 or CP102262_1_775 or CP102262_1_865

23. (3R)-3-Hydroxydecanoyl-[acyl-carrier-protein]:NADP+ oxidoreductase, EC 2.3.1.85, 2.3.1.86
   H+ + NADPH + 3-oxodecanoyl-acp → NADP + (R)-3-Hydroxydecanoyl-[acyl-carrier protein]  (cytosol)
   Genes: CP102262_1_289 or CP102262_1_558 or CP102262_1_865

24. (3R)-3-Hydroxybutanoyl-[acyl-carrier-protein] hydro-lyase, EC 2.3.1.85, 2.3.1.86
   (R)-3-Hydroxydecanoyl-[acyl-carrier protein] ⇌ H2O + (2E)-Decenoyl-[acp]  (cytosol)
   Genes: CP102262_1_1305 or CP102262_1_558 or CP102262_1_865

25. Decanoyl-[acyl-carrier protein]:malonyl-CoA C-acyltransferase(decarboxylating, oxoacyl- and enoyl-reducing), EC 2.3.1.85, 2.3.1.86
   H+ + NADH + (2E)-Decenoyl-[acp] → NAD + Decanoyl-ACP  (cytosol)
   Genes: CP102262_1_558 or CP102262_1_865

26. Decanoyl-[acyl-carrier protein]:malonyl-[acyl-carrier-protein] C-acyltransferase (decarboxylating), EC 2.3.1.85, 2.3.1.86
   H+ + Decanoyl-ACP + Malonyl-acyl-carrierprotein- → CO2 + 3-oxododecanoyl-acp + ACP  (cytosol)
   Genes: CP102262_1_1100 or CP102262_1_558 or CP102262_1_775 or CP102262_1_865

27. (3R)-3-Hydroxydodecanoyl-[acyl-carrier-protein]:NADP+ oxidoreductase, EC 2.3.1.85, 2.3.1.86
   NADP + D-3-Hydroxydodecanoyl-[acp] ⇌ H+ + NADPH + 3-oxododecanoyl-acp  (cytosol)
   Genes: CP102262_1_289 or CP102262_1_558 or CP102262_1_865

28. (3R)-3-Hydroxypalmitoyl-[acyl-carrier-protein] hydro-lyase, EC 2.3.1.85, 2.3.1.86
   HMA ⇌ H2O + (2E)-Tetradecenoyl-[acp]  (cytosol)
   Genes: CP102262_1_1305 or CP102262_1_558 or CP102262_1_865

29. Tetradecanoyl-[acyl-carrier protein]:malonyl-CoA C-acyltransferase(decarboxylating, oxoacyl- and enoyl-reducing), EC 2.3.1.85, 2.3.1.86
   H+ + NADH + (2E)-Tetradecenoyl-[acp] → NAD + Myristoyl-ACP  (cytosol)
   Genes: CP102262_1_558 or CP102262_1_865

30. Tetradecanoyl-[acyl-carrier protein]:malonyl-[acyl-carrier-protein] C-acyltransferase (decarboxylating), EC 2.3.1.85, 2.3.1.86
   H+ + Myristoyl-ACP + Malonyl-acyl-carrierprotein- → CO2 + 3-oxohexadecanoyl-acp + ACP  (cytosol)
   Genes: CP102262_1_1100 or CP102262_1_558 or CP102262_1_775 or CP102262_1_865

31. (3R)-3-Hydroxypalmitoyl-[acyl-carrier-protein]:NADP+ oxidoreductase, EC 2.3.1.85, 2.3.1.86
   NADP + R-3-hydroxypalmitoyl-acyl-carrierprotein- ⇌ H+ + NADPH + 3-oxohexadecanoyl-acp  (cytosol)
   Genes: CP102262_1_289 or CP102262_1_558 or CP102262_1_865

32. (3R)-3-Hydroxybutanoyl-[acyl-carrier protein]:NADP+ oxidoreductase, EC 2.3.1.85, 2.3.1.86
   NADP + (R)-3-Hydroxybutanoyl-[acyl-carrier protein] ⇌ H+ + NADPH + Acetoacetyl-ACP  (cytosol)
   Genes: CP102262_1_289 or CP102262_1_558 or CP102262_1_865

33. Acyl-[acyl-carrier-protein]:malonyl-[acyl-carrier-protein] C-acyltransferase (decarboxylating), EC 2.3.1.85, 2.3.1.86
   H+ + Malonyl-acyl-carrierprotein- + Acetyl-ACP → CO2 + Acetoacetyl-ACP + ACP  (cytosol)
   Genes: CP102262_1_1100 or CP102262_1_558 or CP102262_1_775 or CP102262_1_865

34. 4-methyl-3-oxo-hexanoyl-ACP:NADP+ oxidoreductase, EC 1.1.1.100
   H+ + NADPH + 4-methyl-3-oxo-hexanoyl-ACP ⇌ NADP + 4-methyl-3-hydroxy-hexanoyl-ACP  (cytosol)
   Genes: CP102262_1_289

35. 6-methyl-3-oxo-octanoyl-ACP:NADP+ oxidoreductase, EC 1.1.1.100
   H+ + NADPH + 6-methyl-3-oxo-octanoyl-ACP ⇌ NADP + 6-methyl-3-hydroxy-octanoyl-ACP  (cytosol)
   Genes: CP102262_1_289

36. 8-methyl-3-oxo-decanoyl-ACP:NADP+ oxidoreductase, EC 1.1.1.100
   H+ + NADPH + 8-methyl-3-oxo-decanoyl-ACP ⇌ NADP + 8-methyl-3-hydroxy-decanoyl-ACP  (cytosol)
   Genes: CP102262_1_289

37. 10-methyl-3-oxo-dodecanoyl-ACP:NADP+ oxidoreductase, EC 1.1.1.100
   H+ + NADPH + 10-methyl-3-oxo-dodecanoyl-ACP ⇌ NADP + 10-methyl-3-hydroxy-dodecanoyl-ACP  (cytosol)
   Genes: CP102262_1_289

38. 12-methyl-3-oxo-tetra-decanoyl-ACP:NADP+ oxidoreductase, EC 1.1.1.100
   H+ + NADPH + 12-methyl-3-oxo-tetra-decanoyl-ACP ⇌ NADP + 12-methyl-3-hydroxy-tetra-decanoyl-ACP  (cytosol)
   Genes: CP102262_1_289

39. 14-methyl-3-oxo-hexa-decanoyl-ACP:NADP+ oxidoreductase, EC 1.1.1.100
   H+ + NADPH + 14-methyl-3-oxo-hexa-decanoyl-ACP ⇌ NADP + 14-methyl-3-hydroxy-hexa-decanoyl-ACP  (cytosol)
   Genes: CP102262_1_289

40. 5-methyl-3-oxo-hexanoyl-ACP:NADP+ oxidoreductase, EC 1.1.1.100
   H+ + NADPH + 5-methyl-3-oxo-hexanoyl-ACP ⇌ NADP + 5-methyl-3-hydroxy-hexanoyl-ACP  (cytosol)
   Genes: CP102262_1_289

41. 7-methyl-3-oxo-octanoyl-ACP:NADP+ oxidoreductase, EC 1.1.1.100
   H+ + NADPH + 7-methyl-3-oxo-octanoyl-ACP ⇌ NADP + 7-methyl-3-hydroxy-octanoyl-ACP  (cytosol)
   Genes: CP102262_1_289

42. 9-methyl-3-oxo-decanoyl-ACP:NADP+ oxidoreductase, EC 1.1.1.100
   H+ + NADPH + 9-methyl-3-oxo-decanoyl-ACP ⇌ NADP + 9-methyl-3-hydroxy-decanoyl-ACP  (cytosol)
   Genes: CP102262_1_289

43. 11-methyl-3-oxo-dodecanoyl-ACP:NADP+ oxidoreductase, EC 1.1.1.100
   H+ + NADPH + 11-methyl-3-oxo-dodecanoyl-ACP ⇌ NADP + 11-methyl-3-hydroxy-dodecanoyl-ACP  (cytosol)
   Genes: CP102262_1_289

44. 13-methyl-3-oxo-tetra-decanoyl-ACP:NADP+ oxidoreductase, EC 1.1.1.100
   H+ + NADPH + 13-methyl-3-oxo-tetra-decanoyl-ACP ⇌ NADP + 13-methyl-3-hydroxy-tetra-decanoyl-ACP  (cytosol)
   Genes: CP102262_1_289

45. 15-methyl-3-oxo-hexa-decanoyl-ACP:NADP+ oxidoreductase, EC 1.1.1.100
   H+ + NADPH + 15-methyl-3-oxo-hexa-decanoyl-ACP ⇌ NADP + 15-methyl-3-hydroxy-hexa-decanoyl-ACP  (cytosol)
   Genes: CP102262_1_289

46. 4-methyl-3-oxo-pentanoyl-ACP:NADP+ oxidoreductase, EC 1.1.1.100
   H+ + NADPH + 4-methyl-3-oxo-pentanoyl-ACP ⇌ NADP + 4-methyl-3-hydroxy-pentanoyl-ACP  (cytosol)
   Genes: CP102262_1_289

47. 6-methyl-3-oxo-heptanoyl-ACP:NADP+ oxidoreductase, EC 1.1.1.100
   H+ + NADPH + 6-methyl-3-oxo-heptanoyl-ACP ⇌ NADP + 6-methyl-3-hydroxy-heptanoyl-ACP  (cytosol)
   Genes: CP102262_1_289

48. 8-methyl-3-oxo-nonanoyl-ACP:NADP+ oxidoreductase, EC 1.1.1.100
   H+ + NADPH + 8-methyl-3-oxo-nonanoyl-ACP ⇌ NADP + 8-methyl-3-hydroxy-nonanoyl-ACP  (cytosol)
   Genes: CP102262_1_289

49. 10-methyl-3-oxo-undecanoyl-ACP:NADP+ oxidoreductase, EC 1.1.1.100
   H+ + NADPH + 10-methyl-3-oxo-undecanoyl-ACP ⇌ NADP + 10-methyl-3-hydroxy-undecanoyl-ACP  (cytosol)
   Genes: CP102262_1_289

50. 12-methyl-3-oxo-tridecanoyl-ACP:NADP+ oxidoreductase, EC 1.1.1.100
   H+ + NADPH + 12-methyl-3-oxo-tridecanoyl-ACP ⇌ NADP + 12-methyl-3-hydroxy-tridecanoyl-ACP  (cytosol)
   Genes: CP102262_1_289

51. 14-methyl-3-oxo-pentadecanoyl-ACP:NADP+ oxidoreductase, EC 1.1.1.100
   H+ + NADPH + 14-methyl-3-oxo-pentadecanoyl-ACP ⇌ NADP + 14-methyl-3-hydroxy-pentadecanoyl-ACP  (cytosol)
   Genes: CP102262_1_289

52. 3-Hydroxyoctodecanoyl-ACP:NADP+ oxidoreductase, EC 1.1.1.100
   H+ + NADPH + 3-Oxooctodecanoyl-ACP ⇌ NADP + 3-Hydroxyoctodecanoyl-ACP  (cytosol)
   Genes: CP102262_1_289

53. acyl-[acyl-carrier-protein]:NAD+ oxidoreductase, EC 1.3.1.9
   H+ + NADH + trans-2,3-Dehydroacyl-[acyl-carrier protein] → NAD + Acyl-[acyl-carrier protein]  (cytosol)

54. (3R)-3-Hydroxypalmitoyl-[acyl-carrier protein] hydro-lyase, EC 4.2.1.59
   R-3-hydroxypalmitoyl-acyl-carrierprotein- ⇌ H2O + 2-Hexadecenoyl-[acyl-carrier protein]  (cytosol)
   Genes: CP102262_1_1305

55. rxn07579, EC 1.3.1.9
   H+ + NADH + (2E)-Octadecenoyl-[acp] → NAD + Stearoyl-[acyl-carrier protein]  (cytosol)

56. 3-oxoacyl-[acyl-carrier-protein] synthase (n-C12:1), EC 2.3.1.179, 2.3.1.41
   H+ + Malonyl-acyl-carrierprotein- + cis-dec-3-enoyl-[acyl-carrier protein] → CO2 + ACP + 3-oxo-cis-dodec-5-enoyl-[acyl-carrier protein]  (cytosol)
   Genes: CP102262_1_775

57. 3-oxoacyl-[acyl-carrier-protein] reductase (n-C12:1), EC 1.1.1.100
   H+ + NADPH + 3-oxo-cis-dodec-5-enoyl-[acyl-carrier protein] ⇌ NADP + (R)-3-hydroxy-cis-dodec-5-enoyl-[acyl-carrier protein]  (cytosol)
   Genes: CP102262_1_289

58. 3-hydroxyacyl-[acyl-carrier-protein] dehydratase (n-C12:1), EC 4.2.1.59
   (R)-3-hydroxy-cis-dodec-5-enoyl-[acyl-carrier protein] → H2O + trans-3-cis-5-dodecenoyl-[acyl-carrier protein]  (cytosol)
   Genes: CP102262_1_1305

59. enoyl-[acyl-carrier-protein] reductase (NADH) (n-C12:1), EC 1.3.1.9
   H+ + NADH + trans-3-cis-5-dodecenoyl-[acyl-carrier protein] ⇌ NAD + cis-dodec-5-enoyl-[acyl-carrier protein]  (cytosol)

60. 3-oxoacyl-[acyl-carrier-protein] synthase (n-C14:1), EC 2.3.1.179, 2.3.1.41
   H+ + Malonyl-acyl-carrierprotein- + cis-dodec-5-enoyl-[acyl-carrier protein] → CO2 + ACP + 3-oxo-cis-myristol-7-eoyl-[acyl-carrier protein]  (cytosol)
   Genes: CP102262_1_775

61. 3-oxoacyl-[acyl-carrier-protein] reductase (n-C14:1), EC 1.1.1.100
   H+ + NADPH + 3-oxo-cis-myristol-7-eoyl-[acyl-carrier protein] ⇌ NADP + (R)-3-hydroxy-cis-myristol-7-eoyl-[acyl-carrier protein]  (cytosol)
   Genes: CP102262_1_289

62. 3-hydroxyacyl-[acyl-carrier-protein] dehydratase (n-C14:1), EC 4.2.1.59
   (R)-3-hydroxy-cis-myristol-7-eoyl-[acyl-carrier protein] → H2O + trans-3-cis-7-myristoleoyl-[acyl-carrier protein]  (cytosol)
   Genes: CP102262_1_1305

63. enoyl-[acyl-carrier-protein] reductase (NADH) (n-C14:1), EC 1.3.1.9
   H+ + NADH + trans-3-cis-7-myristoleoyl-[acyl-carrier protein] ⇌ NAD + Tetradecenoyl-ACP  (cytosol)

64. 3-oxoacyl-[acyl-carrier-protein] synthase (n-C16:1), EC 2.3.1.179, 2.3.1.41
   H+ + Malonyl-acyl-carrierprotein- + Tetradecenoyl-ACP → CO2 + ACP + 3-oxo-cis-palm-9-eoyl-[acyl-carrier protein]  (cytosol)
   Genes: CP102262_1_775

65. 3-oxoacyl-[acyl-carrier-protein] reductase (n-C16:1), EC 1.1.1.100
   H+ + NADPH + 3-oxo-cis-palm-9-eoyl-[acyl-carrier protein] ⇌ NADP + (R)-3-hydroxy-cis-palm-9-eoyl-[acyl-carrier protein]  (cytosol)
   Genes: CP102262_1_289

66. 3-hydroxyacyl-[acyl-carrier-protein] dehydratase (n-C16:1), EC 4.2.1.59
   (R)-3-hydroxy-cis-palm-9-eoyl-[acyl-carrier protein] → H2O + trans-3-cis-9-palmitoleoyl-[acyl-carrier protein]  (cytosol)
   Genes: CP102262_1_1305

67. enoyl-[acyl-carrier-protein] reductase (NADH) (n-C16:1), EC 1.3.1.9
   H+ + NADH + trans-3-cis-9-palmitoleoyl-[acyl-carrier protein] ⇌ NAD + Hexadecenoyl-ACP  (cytosol)

68. 3-oxoacyl-[acyl-carrier-protein] synthase (n-C18:1), EC 2.3.1.179, 2.3.1.41
   H+ + Malonyl-acyl-carrierprotein- + Hexadecenoyl-ACP → CO2 + ACP + 3-oxo-cis-vacc-11-enoyl-[acyl-carrier protein]  (cytosol)
   Genes: CP102262_1_775

69. 3-oxoacyl-[acyl-carrier-protein] reductase (n-C18:1), EC 1.1.1.100
   H+ + NADPH + 3-oxo-cis-vacc-11-enoyl-[acyl-carrier protein] ⇌ NADP + (R)-3-hydroxy-cis-vacc-11-enoyl-[acyl-carrier protein]  (cytosol)
   Genes: CP102262_1_289

70. 3-hydroxyacyl-[acyl-carrier-protein] dehydratase (n-C18:1), EC 4.2.1.59
   (R)-3-hydroxy-cis-vacc-11-enoyl-[acyl-carrier protein] → H2O + trans-3-cis-11-vacceoyl-[acyl-carrier protein]  (cytosol)
   Genes: CP102262_1_1305

71. enoyl-[acyl-carrier-protein] reductase (NADH) (n-C18:1), EC 1.3.1.9
   H+ + NADH + trans-3-cis-11-vacceoyl-[acyl-carrier protein] ⇌ NAD + Octadecenoyl-ACP  (cytosol)

72. b-ketoacyl synthetase (Iso-C14:0), EC 2.3.1.179, 2.3.1.41
   12 H+ + 8 NADPH + 4 Malonyl-acyl-carrierprotein- + Iso-C6:0 ACP → 4 CO2 + 4 H2O + 8 NADP + 4 ACP + Iso-C14:0 ACP  (cytosol)
   Genes: CP102262_1_775

73. b-ketoacyl synthetase (Iso-C15:0), EC 2.3.1.179, 2.3.1.41
   12 H+ + 8 NADPH + 4 Malonyl-acyl-carrierprotein- + Iso-C7:0 ACP → 4 CO2 + 4 H2O + 8 NADP + 4 ACP + iso-C15:0 ACP  (cytosol)
   Genes: CP102262_1_775

74. b-ketoacyl synthetase (C15:0), EC 2.3.1.179, 2.3.1.41
   15 H+ + 10 NADPH + 5 Malonyl-acyl-carrierprotein- + Fatty Acid (n-C5:0 ACP) → 5 CO2 + 5 H2O + 10 NADP + 5 ACP + pentadecanoyl-ACP (n-C15:0ACP)  (cytosol)
   Genes: CP102262_1_775

75. b-ketoacyl synthetase (Iso-C16:0), EC 2.3.1.179, 2.3.1.41
   15 H+ + 10 NADPH + 5 Malonyl-acyl-carrierprotein- + Iso-C6:0 ACP → 5 CO2 + 5 H2O + 10 NADP + 5 ACP + Iso-C16:0 ACP  (cytosol)
   Genes: CP102262_1_775

76. b-ketoacyl synthetase (C17:0), EC 2.3.1.179, 2.3.1.41
   18 H+ + 12 NADPH + 6 Malonyl-acyl-carrierprotein- + Fatty Acid (n-C5:0 ACP) → 6 CO2 + 6 H2O + 12 NADP + 6 ACP + heptadecanoyl-ACP (n-C17:0ACP)  (cytosol)
   Genes: CP102262_1_775

Genes: CP102262_1_1941, CP102262_1_2123, CP102262_1_2298, CP102262_1_558, CP102262_1_865, CP102262_1_1305, CP102262_1_289, CP102262_1_1100, CP102262_1_775